Glycine, serine, alanine, and threonine metabolism in Enterococcus faecalis ERV25
Subsystem of AGORA2 Enterococcus faecalis ERV25, a genome-scale metabolic model of Enterococcus faecalis ERV25, version 2.01. It holds 13 reactions and 18 genes.

1. aspartate kinase, irreversible (ASPKi)
   L-aspartate + ATP -> 4-Phospho-L-aspartate + ADP  (cytosol)
   Genes: 1134788.3.2874.peg

2. aspartate-semialdehyde dehydrogenase (ASAD), EC 1.2.1.11
   L-Aspartate 4-semialdehyde + NADP+ + phosphate <-> 4-Phospho-L-aspartate + H+ + NADPH  (cytosol)
   Genes: 1134788.3.1380_2.peg
   MetaNetX MNXR832

3. choline dehydrogenase (CHOLD), EC 1.1.1.-, 1.1.1.1
   Choline + NAD+ -> betaine aldehyde + H+ + NADH  (cytosol)
   Genes: HMPREF1331_RS06220 or WP_002382342.1 or HMPREF1331_RS07115 or WP_002359028.1 or HMPREF1331_RS04035
   Rhea 33054; KEGG R08557; MetaNetX MNXR96697

4. L-Serine hydro-lyase (adding homocysteine) (CYSTS2)
   Hydrogen sulfide + L-serine -> L-cysteine + H2O  (cytosol)
   Genes: HMPREF1331_RS09665
   MetaNetX MNXR35532

5. glycine cleavage complex (GCCb), EC 2.1.2.10
   S-Aminomethyldihydrolipoylprotein + 5,6,7,8-Tetrahydrofolate -> Dihydrolipolprotein + 5,10-Methylenetetrahydrofolate + Ammonium  (cytosol)
   Genes: (HMPREF1331_RS08875 and unknown gene) or (HMPREF1331_RS06430 or WP_002369276.1)
   MetaNetX MNXR82977

6. glycine-cleavage complex (GCCc), EC 1.8.1.4
   Dihydrolipolprotein + NAD+ -> H+ + Lipoylprotein + NADH  (cytosol)
   Genes: (unknown gene and HMPREF1331_RS08875) or (HMPREF1331_RS08875 and unknown genes
   MetaNetX MNXR2572

7. glycine hydroxymethyltransferase (GHMT2)
   L-serine + 5,6,7,8-Tetrahydrofolate -> Glycine + H2O + 5,10-Methylenetetrahydrofolate  (cytosol)
   Genes: 1134788.3.1788.peg

8. homoserine dehydrogenase (NADH) (HSDx), EC 1.1.1.3
   L-homoserine + NAD+ <-> L-Aspartate 4-semialdehyde + H+ + NADH  (cytosol)
   Genes: 1134788.3.928.peg
   MetaNetX MNXR3044

9. homoserine dehydrogenase (NADPH) (HSDy), EC 1.1.1.3
   L-homoserine + NADP+ <-> L-Aspartate 4-semialdehyde + H+ + NADPH  (cytosol)
   Genes: 1134788.3.928.peg
   MetaNetX MNXR3045

10. homoserine kinase (HSK), EC 2.7.1.39
   ATP + L-homoserine -> ADP + H+ + O-phosphonato-L-homoserine(2-)  (cytosol)
   Genes: 1134788.3.926_6.peg
   Rhea 13988; KEGG R01771; MetaNetX MNXR100737

11. Threonine Synthase (THRS), EC 4.2.3.1
   H2O + O-phosphonato-L-homoserine(2-) -> phosphate + L-threonine  (cytosol)
   Genes: 1134788.3.927.peg
   KEGG R01466; MetaNetX MNXR104846

12. 3-Phospho-D-glycerateNAD+ 2-oxidoreductase (PGCDr), EC 1.1.1.95
   3-Phospho-D-glycerate + NAD+ <-> 3-phosphonatooxypyruvate(3-) + H+ + NADH  (cytosol)
   Genes: 1134788.3.155.peg or 1134788.3.2686.peg
   MetaNetX MNXR4184

13. serine-pyruvate aminotransferase (SPTc), EC 2.6.1.51
   Pyruvate + L-serine <-> L-alanine + 3-hydroxypyruvate  (cytosol)
   Genes: HMPREF1331_RS16800 and HMPREF1331_RS16800
   KEGG R00585; MetaNetX MNXR104504